Model Exported from COBRA Toolbox (emilpaulitz/PCM): Lightreactions (part 14 of 60)
Organism: an organism or community that the file does not name
1530 reactions and 107 genes.

466. photosystem II, EC 1.10.3.9
   2 H2O, water [chloroplast] + 4 H+, proton [chloroplast] + 4 Photon [chloroplast] + 2 Plastoquinone-9 [chloroplast] + 0.00851752 prot_G00277 [chloroplast] + 0.00847227 prot_G00279 [chloroplast] + 0.0043989 prot_G00287 [chloroplast] + 0.00585607 prot_G00307 [chloroplast] + 0.00411388 prot_G00566 [chloroplast] + 0.00354605 prot_G00567 [chloroplast] + 0.0105903 prot_G00714 [chloroplast] + 0.00334461 prot_G00915 [chloroplast] + 0.00747528 prot_G01159 [chloroplast] + 0.0170967 prot_G01589 [chloroplast] + 0.011025 prot_G01648 [chloroplast] + 0.00340117 prot_G01683 [chloroplast] + 0.0266649 prot_G01705 [chloroplast] + 0.0114665 prot_G01724 [chloroplast] + 0.00342562 prot_P56779 [chloroplast] + 0.00150243 prot_P56781 [chloroplast] + 0.0025454 prot_P56782 [chloroplast] + 0.00239724 prot_P56790 [chloroplast] + 0.00163125 prot_P60129 [chloroplast] + 0.00139477 prot_P61839 [chloroplast] + 0.00161446 prot_P62095 [chloroplast] + 0.00152104 prot_P62100 [chloroplast] + 0.00138054 prot_P62109 [chloroplast] + 0.00172321 prot_P62113 [chloroplast] -> O2, oxygen [chloroplast] + 4 H+, proton [thylakoidLumen] + 2 Plastoquinol-9 [chloroplast]
   Genes: ATTaz_0_CG10190 and ATTaz_0_CG10310 and ATTaz_0_CG10360 and ATTaz_0_CG10700 and ATTaz_0_CG11000 and ATTaz_0_1G15460 and ATTaz_0_1G42060 and ATTaz_0_1G59500 and ATTaz_0_1G70150 and ATTaz_0_2G13910 and ATTaz_0_2G29660 and ATTaz_0_3G30370 and ATTaz_0_3G46400 and ATTaz_0_4G14310 and AtCg00070 and AtCg00080 and AtCg00220 and AtCg00300 and AtCg00550 and AtCg00560 and AtCg00570 and AtCg00580 and AtCg00690 and AtCg00700

467. photosystem II, EC 1.10.3.9
   2 H2O, water [chloroplast] + 4 H+, proton [chloroplast] + 4 Photon [chloroplast] + 2 Plastoquinone-9 [chloroplast] + 0.00851752 prot_G00277 [chloroplast] + 0.00847227 prot_G00279 [chloroplast] + 0.0043989 prot_G00287 [chloroplast] + 0.00585607 prot_G00307 [chloroplast] + 0.00411388 prot_G00566 [chloroplast] + 0.00354605 prot_G00567 [chloroplast] + 0.0105903 prot_G00714 [chloroplast] + 0.00334461 prot_G00915 [chloroplast] + 0.00747528 prot_G01159 [chloroplast] + 0.00340117 prot_G01583 [chloroplast] + 0.0170967 prot_G01589 [chloroplast] + 0.0118793 prot_G01703 [chloroplast] + 0.0266649 prot_G01705 [chloroplast] + 0.0114665 prot_G01724 [chloroplast] + 0.00342562 prot_P56779 [chloroplast] + 0.00150243 prot_P56781 [chloroplast] + 0.0025454 prot_P56782 [chloroplast] + 0.00239724 prot_P56790 [chloroplast] + 0.00163125 prot_P60129 [chloroplast] + 0.00139477 prot_P61839 [chloroplast] + 0.00161446 prot_P62095 [chloroplast] + 0.00152104 prot_P62100 [chloroplast] + 0.00138054 prot_P62109 [chloroplast] + 0.00172321 prot_P62113 [chloroplast] -> O2, oxygen [chloroplast] + 4 H+, proton [thylakoidLumen] + 2 Plastoquinol-9 [chloroplast]
   Genes: ATTaz_0_CG10110 and ATTaz_0_CG10310 and ATTaz_0_CG10360 and ATTaz_0_CG10700 and ATTaz_0_CG11080 and ATTaz_0_1G15460 and ATTaz_0_1G42060 and ATTaz_0_1G59500 and ATTaz_0_1G70150 and ATTaz_0_2G13910 and ATTaz_0_2G29660 and ATTaz_0_3G30370 and ATTaz_0_3G46400 and ATTaz_0_4G14310 and AtCg00070 and AtCg00080 and AtCg00220 and AtCg00300 and AtCg00550 and AtCg00560 and AtCg00570 and AtCg00580 and AtCg00690 and AtCg00700

468. photosystem II, EC 1.10.3.9
   2 H2O, water [chloroplast] + 4 H+, proton [chloroplast] + 4 Photon [chloroplast] + 2 Plastoquinone-9 [chloroplast] + 0.00851752 prot_G00277 [chloroplast] + 0.00847227 prot_G00279 [chloroplast] + 0.0043989 prot_G00287 [chloroplast] + 0.00585607 prot_G00307 [chloroplast] + 0.00411388 prot_G00566 [chloroplast] + 0.00354605 prot_G00567 [chloroplast] + 0.0105903 prot_G00714 [chloroplast] + 0.00334461 prot_G00915 [chloroplast] + 0.00747528 prot_G01159 [chloroplast] + 0.0170967 prot_G01604 [chloroplast] + 0.011025 prot_G01648 [chloroplast] + 0.00340117 prot_G01676 [chloroplast] + 0.00884852 prot_G01678 [chloroplast] + 0.0266649 prot_G01705 [chloroplast] + 0.00342562 prot_P56779 [chloroplast] + 0.00150243 prot_P56781 [chloroplast] + 0.0025454 prot_P56782 [chloroplast] + 0.00239724 prot_P56790 [chloroplast] + 0.00163125 prot_P60129 [chloroplast] + 0.00139477 prot_P61839 [chloroplast] + 0.00161446 prot_P62095 [chloroplast] + 0.00152104 prot_P62100 [chloroplast] + 0.00138054 prot_P62109 [chloroplast] + 0.00172321 prot_P62113 [chloroplast] -> O2, oxygen [chloroplast] + 4 H+, proton [thylakoidLumen] + 2 Plastoquinol-9 [chloroplast]
   Genes: ATTaz_0_CG10190 and ATTaz_0_CG10250 and ATTaz_0_CG10360 and ATTaz_0_CG10850 and ATTaz_0_CG10860 and ATTaz_0_1G15460 and ATTaz_0_1G42060 and ATTaz_0_1G59500 and ATTaz_0_1G70150 and ATTaz_0_2G13910 and ATTaz_0_2G29660 and ATTaz_0_3G30370 and ATTaz_0_3G46400 and ATTaz_0_4G14310 and AtCg00070 and AtCg00080 and AtCg00220 and AtCg00300 and AtCg00550 and AtCg00560 and AtCg00570 and AtCg00580 and AtCg00690 and AtCg00700

469. photosystem II, EC 1.10.3.9
   2 H2O, water [chloroplast] + 4 H+, proton [chloroplast] + 4 Photon [chloroplast] + 2 Plastoquinone-9 [chloroplast] + 0.00851752 prot_G00277 [chloroplast] + 0.00847227 prot_G00279 [chloroplast] + 0.0043989 prot_G00287 [chloroplast] + 0.00585607 prot_G00307 [chloroplast] + 0.00411388 prot_G00566 [chloroplast] + 0.00354605 prot_G00567 [chloroplast] + 0.0105903 prot_G00714 [chloroplast] + 0.00334461 prot_G00915 [chloroplast] + 0.00747528 prot_G01159 [chloroplast] + 0.0118793 prot_G01641 [chloroplast] + 0.00340117 prot_G01676 [chloroplast] + 0.00884852 prot_G01678 [chloroplast] + 0.0266649 prot_G01705 [chloroplast] + 0.0170967 prot_G01706 [chloroplast] + 0.00342562 prot_P56779 [chloroplast] + 0.00150243 prot_P56781 [chloroplast] + 0.0025454 prot_P56782 [chloroplast] + 0.00239724 prot_P56790 [chloroplast] + 0.00163125 prot_P60129 [chloroplast] + 0.00139477 prot_P61839 [chloroplast] + 0.00161446 prot_P62095 [chloroplast] + 0.00152104 prot_P62100 [chloroplast] + 0.00138054 prot_P62109 [chloroplast] + 0.00172321 prot_P62113 [chloroplast] -> O2, oxygen [chloroplast] + 4 H+, proton [thylakoidLumen] + 2 Plastoquinol-9 [chloroplast]
   Genes: ATTaz_0_CG10050 and ATTaz_0_CG10250 and ATTaz_0_CG10360 and ATTaz_0_CG10860 and ATTaz_0_CG10990 and ATTaz_0_1G15460 and ATTaz_0_1G42060 and ATTaz_0_1G59500 and ATTaz_0_1G70150 and ATTaz_0_2G13910 and ATTaz_0_2G29660 and ATTaz_0_3G30370 and ATTaz_0_3G46400 and ATTaz_0_4G14310 and AtCg00070 and AtCg00080 and AtCg00220 and AtCg00300 and AtCg00550 and AtCg00560 and AtCg00570 and AtCg00580 and AtCg00690 and AtCg00700

470. photosystem II, EC 1.10.3.9
   2 H2O, water [chloroplast] + 4 H+, proton [chloroplast] + 4 Photon [chloroplast] + 2 Plastoquinone-9 [chloroplast] + 0.00851752 prot_G00277 [chloroplast] + 0.00847227 prot_G00279 [chloroplast] + 0.0043989 prot_G00287 [chloroplast] + 0.00585607 prot_G00307 [chloroplast] + 0.00411388 prot_G00566 [chloroplast] + 0.00354605 prot_G00567 [chloroplast] + 0.0105903 prot_G00714 [chloroplast] + 0.00334461 prot_G00915 [chloroplast] + 0.00747528 prot_G01159 [chloroplast] + 0.0170967 prot_G01604 [chloroplast] + 0.0118793 prot_G01641 [chloroplast] + 0.00884852 prot_G01678 [chloroplast] + 0.00340117 prot_G01683 [chloroplast] + 0.0266649 prot_G01705 [chloroplast] + 0.00342562 prot_P56779 [chloroplast] + 0.00150243 prot_P56781 [chloroplast] + 0.0025454 prot_P56782 [chloroplast] + 0.00239724 prot_P56790 [chloroplast] + 0.00163125 prot_P60129 [chloroplast] + 0.00139477 prot_P61839 [chloroplast] + 0.00161446 prot_P62095 [chloroplast] + 0.00152104 prot_P62100 [chloroplast] + 0.00138054 prot_P62109 [chloroplast] + 0.00172321 prot_P62113 [chloroplast] -> O2, oxygen [chloroplast] + 4 H+, proton [thylakoidLumen] + 2 Plastoquinol-9 [chloroplast]
   Genes: ATTaz_0_CG10050 and ATTaz_0_CG10250 and ATTaz_0_CG10360 and ATTaz_0_CG10850 and ATTaz_0_CG11000 and ATTaz_0_1G15460 and ATTaz_0_1G42060 and ATTaz_0_1G59500 and ATTaz_0_1G70150 and ATTaz_0_2G13910 and ATTaz_0_2G29660 and ATTaz_0_3G30370 and ATTaz_0_3G46400 and ATTaz_0_4G14310 and AtCg00070 and AtCg00080 and AtCg00220 and AtCg00300 and AtCg00550 and AtCg00560 and AtCg00570 and AtCg00580 and AtCg00690 and AtCg00700

471. photosystem II, EC 1.10.3.9
   2 H2O, water [chloroplast] + 4 H+, proton [chloroplast] + 4 Photon [chloroplast] + 2 Plastoquinone-9 [chloroplast] + 0.00851752 prot_G00277 [chloroplast] + 0.00847227 prot_G00279 [chloroplast] + 0.0043989 prot_G00287 [chloroplast] + 0.00585607 prot_G00307 [chloroplast] + 0.00411388 prot_G00566 [chloroplast] + 0.00354605 prot_G00567 [chloroplast] + 0.0105903 prot_G00714 [chloroplast] + 0.00334461 prot_G00915 [chloroplast] + 0.00747528 prot_G01159 [chloroplast] + 0.00340117 prot_G01583 [chloroplast] + 0.0170967 prot_G01597 [chloroplast] + 0.011025 prot_G01648 [chloroplast] + 0.0266649 prot_G01705 [chloroplast] + 0.0114665 prot_G01724 [chloroplast] + 0.00342562 prot_P56779 [chloroplast] + 0.00150243 prot_P56781 [chloroplast] + 0.0025454 prot_P56782 [chloroplast] + 0.00239724 prot_P56790 [chloroplast] + 0.00163125 prot_P60129 [chloroplast] + 0.00139477 prot_P61839 [chloroplast] + 0.00161446 prot_P62095 [chloroplast] + 0.00152104 prot_P62100 [chloroplast] + 0.00138054 prot_P62109 [chloroplast] + 0.00172321 prot_P62113 [chloroplast] -> O2, oxygen [chloroplast] + 4 H+, proton [thylakoidLumen] + 2 Plastoquinol-9 [chloroplast]
   Genes: ATTaz_0_CG10190 and ATTaz_0_CG10310 and ATTaz_0_CG10360 and ATTaz_0_CG10560 and ATTaz_0_CG11080 and ATTaz_0_1G15460 and ATTaz_0_1G42060 and ATTaz_0_1G59500 and ATTaz_0_1G70150 and ATTaz_0_2G13910 and ATTaz_0_2G29660 and ATTaz_0_3G30370 and ATTaz_0_3G46400 and ATTaz_0_4G14310 and AtCg00070 and AtCg00080 and AtCg00220 and AtCg00300 and AtCg00550 and AtCg00560 and AtCg00570 and AtCg00580 and AtCg00690 and AtCg00700

472. photosystem II, EC 1.10.3.9
   2 H2O, water [chloroplast] + 4 H+, proton [chloroplast] + 4 Photon [chloroplast] + 2 Plastoquinone-9 [chloroplast] + 0.00851752 prot_G00277 [chloroplast] + 0.00847227 prot_G00279 [chloroplast] + 0.0043989 prot_G00287 [chloroplast] + 0.00585607 prot_G00307 [chloroplast] + 0.00411388 prot_G00566 [chloroplast] + 0.00354605 prot_G00567 [chloroplast] + 0.0105903 prot_G00714 [chloroplast] + 0.00334461 prot_G00915 [chloroplast] + 0.00747528 prot_G01159 [chloroplast] + 0.00340117 prot_G01626 [chloroplast] + 0.011025 prot_G01648 [chloroplast] + 0.00884852 prot_G01678 [chloroplast] + 0.0266649 prot_G01705 [chloroplast] + 0.0170967 prot_G01706 [chloroplast] + 0.00342562 prot_P56779 [chloroplast] + 0.00150243 prot_P56781 [chloroplast] + 0.0025454 prot_P56782 [chloroplast] + 0.00239724 prot_P56790 [chloroplast] + 0.00163125 prot_P60129 [chloroplast] + 0.00139477 prot_P61839 [chloroplast] + 0.00161446 prot_P62095 [chloroplast] + 0.00152104 prot_P62100 [chloroplast] + 0.00138054 prot_P62109 [chloroplast] + 0.00172321 prot_P62113 [chloroplast] -> O2, oxygen [chloroplast] + 4 H+, proton [thylakoidLumen] + 2 Plastoquinol-9 [chloroplast]
   Genes: ATTaz_0_CG10190 and ATTaz_0_CG10250 and ATTaz_0_CG10360 and ATTaz_0_CG10710 and ATTaz_0_CG10990 and ATTaz_0_1G15460 and ATTaz_0_1G42060 and ATTaz_0_1G59500 and ATTaz_0_1G70150 and ATTaz_0_2G13910 and ATTaz_0_2G29660 and ATTaz_0_3G30370 and ATTaz_0_3G46400 and ATTaz_0_4G14310 and AtCg00070 and AtCg00080 and AtCg00220 and AtCg00300 and AtCg00550 and AtCg00560 and AtCg00570 and AtCg00580 and AtCg00690 and AtCg00700

473. photosystem II, EC 1.10.3.9
   2 H2O, water [chloroplast] + 4 H+, proton [chloroplast] + 4 Photon [chloroplast] + 2 Plastoquinone-9 [chloroplast] + 0.00851752 prot_G00277 [chloroplast] + 0.00847227 prot_G00279 [chloroplast] + 0.0043989 prot_G00287 [chloroplast] + 0.00585607 prot_G00307 [chloroplast] + 0.00411388 prot_G00566 [chloroplast] + 0.00354605 prot_G00567 [chloroplast] + 0.0105903 prot_G00714 [chloroplast] + 0.00334461 prot_G00915 [chloroplast] + 0.00747528 prot_G01159 [chloroplast] + 0.0170967 prot_G01589 [chloroplast] + 0.011025 prot_G01648 [chloroplast] + 0.00884852 prot_G01678 [chloroplast] + 0.00340117 prot_G01683 [chloroplast] + 0.0266649 prot_G01705 [chloroplast] + 0.00342562 prot_P56779 [chloroplast] + 0.00150243 prot_P56781 [chloroplast] + 0.0025454 prot_P56782 [chloroplast] + 0.00239724 prot_P56790 [chloroplast] + 0.00163125 prot_P60129 [chloroplast] + 0.00139477 prot_P61839 [chloroplast] + 0.00161446 prot_P62095 [chloroplast] + 0.00152104 prot_P62100 [chloroplast] + 0.00138054 prot_P62109 [chloroplast] + 0.00172321 prot_P62113 [chloroplast] -> O2, oxygen [chloroplast] + 4 H+, proton [thylakoidLumen] + 2 Plastoquinol-9 [chloroplast]
   Genes: ATTaz_0_CG10190 and ATTaz_0_CG10250 and ATTaz_0_CG10360 and ATTaz_0_CG10700 and ATTaz_0_CG11000 and ATTaz_0_1G15460 and ATTaz_0_1G42060 and ATTaz_0_1G59500 and ATTaz_0_1G70150 and ATTaz_0_2G13910 and ATTaz_0_2G29660 and ATTaz_0_3G30370 and ATTaz_0_3G46400 and ATTaz_0_4G14310 and AtCg00070 and AtCg00080 and AtCg00220 and AtCg00300 and AtCg00550 and AtCg00560 and AtCg00570 and AtCg00580 and AtCg00690 and AtCg00700

474. photosystem II, EC 1.10.3.9
   2 H2O, water [chloroplast] + 4 H+, proton [chloroplast] + 4 Photon [chloroplast] + 2 Plastoquinone-9 [chloroplast] + 0.00847227 prot_G00279 [chloroplast] + 0.0043989 prot_G00287 [chloroplast] + 0.00585607 prot_G00307 [chloroplast] + 0.00411388 prot_G00566 [chloroplast] + 0.00354605 prot_G00567 [chloroplast] + 0.00863284 prot_G00585 [chloroplast] + 0.00334461 prot_G00915 [chloroplast] + 0.00721216 prot_G01119 [chloroplast] + 0.0106272 prot_G01304 [chloroplast] + 0.0170967 prot_G01604 [chloroplast] + 0.0118793 prot_G01643 [chloroplast] + 0.00340117 prot_G01676 [chloroplast] + 0.0266649 prot_G01705 [chloroplast] + 0.0114665 prot_G01724 [chloroplast] + 0.00342562 prot_P56779 [chloroplast] + 0.00150243 prot_P56781 [chloroplast] + 0.0025454 prot_P56782 [chloroplast] + 0.00239724 prot_P56790 [chloroplast] + 0.00163125 prot_P60129 [chloroplast] + 0.00139477 prot_P61839 [chloroplast] + 0.00161446 prot_P62095 [chloroplast] + 0.00152104 prot_P62100 [chloroplast] + 0.00138054 prot_P62109 [chloroplast] + 0.00172321 prot_P62113 [chloroplast] -> O2, oxygen [chloroplast] + 4 H+, proton [thylakoidLumen] + 2 Plastoquinol-9 [chloroplast]
   Genes: ATTaz_0_CG10310 and ATTaz_0_CG10360 and ATTaz_0_CG10850 and ATTaz_0_CG10860 and ATTaz_0_CG11200 and ATTaz_0_1G42060 and ATTaz_0_1G59500 and ATTaz_0_1G70150 and ATTaz_0_2G13910 and ATTaz_0_2G29660 and ATTaz_0_2G29860 and ATTaz_0_3G30370 and ATTaz_0_4G28460 and ATTaz_0_5G64940 and AtCg00070 and AtCg00080 and AtCg00220 and AtCg00300 and AtCg00550 and AtCg00560 and AtCg00570 and AtCg00580 and AtCg00690 and AtCg00700

475. photosystem II, EC 1.10.3.9
   2 H2O, water [chloroplast] + 4 H+, proton [chloroplast] + 4 Photon [chloroplast] + 2 Plastoquinone-9 [chloroplast] + 0.00847227 prot_G00279 [chloroplast] + 0.0043989 prot_G00287 [chloroplast] + 0.00585607 prot_G00307 [chloroplast] + 0.00411388 prot_G00566 [chloroplast] + 0.00354605 prot_G00567 [chloroplast] + 0.00863284 prot_G00585 [chloroplast] + 0.00334461 prot_G00915 [chloroplast] + 0.00721216 prot_G01119 [chloroplast] + 0.0106272 prot_G01304 [chloroplast] + 0.00340117 prot_G01624 [chloroplast] + 0.0118793 prot_G01641 [chloroplast] + 0.0266649 prot_G01705 [chloroplast] + 0.0170967 prot_G01706 [chloroplast] + 0.0114665 prot_G01724 [chloroplast] + 0.00342562 prot_P56779 [chloroplast] + 0.00150243 prot_P56781 [chloroplast] + 0.0025454 prot_P56782 [chloroplast] + 0.00239724 prot_P56790 [chloroplast] + 0.00163125 prot_P60129 [chloroplast] + 0.00139477 prot_P61839 [chloroplast] + 0.00161446 prot_P62095 [chloroplast] + 0.00152104 prot_P62100 [chloroplast] + 0.00138054 prot_P62109 [chloroplast] + 0.00172321 prot_P62113 [chloroplast] -> O2, oxygen [chloroplast] + 4 H+, proton [thylakoidLumen] + 2 Plastoquinol-9 [chloroplast]
   Genes: ATTaz_0_CG10050 and ATTaz_0_CG10310 and ATTaz_0_CG10360 and ATTaz_0_CG10570 and ATTaz_0_CG10990 and ATTaz_0_1G42060 and ATTaz_0_1G59500 and ATTaz_0_1G70150 and ATTaz_0_2G13910 and ATTaz_0_2G29660 and ATTaz_0_2G29860 and ATTaz_0_3G30370 and ATTaz_0_4G28460 and ATTaz_0_5G64940 and AtCg00070 and AtCg00080 and AtCg00220 and AtCg00300 and AtCg00550 and AtCg00560 and AtCg00570 and AtCg00580 and AtCg00690 and AtCg00700

476. photosystem II, EC 1.10.3.9
   2 H2O, water [chloroplast] + 4 H+, proton [chloroplast] + 4 Photon [chloroplast] + 2 Plastoquinone-9 [chloroplast] + 0.00851752 prot_G00277 [chloroplast] + 0.00847227 prot_G00279 [chloroplast] + 0.0043989 prot_G00287 [chloroplast] + 0.00585607 prot_G00307 [chloroplast] + 0.00411388 prot_G00566 [chloroplast] + 0.00354605 prot_G00567 [chloroplast] + 0.0105903 prot_G00714 [chloroplast] + 0.00334461 prot_G00915 [chloroplast] + 0.00747528 prot_G01159 [chloroplast] + 0.00340117 prot_G01583 [chloroplast] + 0.0170967 prot_G01589 [chloroplast] + 0.00884852 prot_G01678 [chloroplast] + 0.0118793 prot_G01703 [chloroplast] + 0.0266649 prot_G01705 [chloroplast] + 0.00342562 prot_P56779 [chloroplast] + 0.00150243 prot_P56781 [chloroplast] + 0.0025454 prot_P56782 [chloroplast] + 0.00239724 prot_P56790 [chloroplast] + 0.00163125 prot_P60129 [chloroplast] + 0.00139477 prot_P61839 [chloroplast] + 0.00161446 prot_P62095 [chloroplast] + 0.00152104 prot_P62100 [chloroplast] + 0.00138054 prot_P62109 [chloroplast] + 0.00172321 prot_P62113 [chloroplast] -> O2, oxygen [chloroplast] + 4 H+, proton [thylakoidLumen] + 2 Plastoquinol-9 [chloroplast]
   Genes: ATTaz_0_CG10110 and ATTaz_0_CG10250 and ATTaz_0_CG10360 and ATTaz_0_CG10700 and ATTaz_0_CG11080 and ATTaz_0_1G15460 and ATTaz_0_1G42060 and ATTaz_0_1G59500 and ATTaz_0_1G70150 and ATTaz_0_2G13910 and ATTaz_0_2G29660 and ATTaz_0_3G30370 and ATTaz_0_3G46400 and ATTaz_0_4G14310 and AtCg00070 and AtCg00080 and AtCg00220 and AtCg00300 and AtCg00550 and AtCg00560 and AtCg00570 and AtCg00580 and AtCg00690 and AtCg00700

477. photosystem II, EC 1.10.3.9
   2 H2O, water [chloroplast] + 4 H+, proton [chloroplast] + 4 Photon [chloroplast] + 2 Plastoquinone-9 [chloroplast] + 0.00851752 prot_G00277 [chloroplast] + 0.00847227 prot_G00279 [chloroplast] + 0.0043989 prot_G00287 [chloroplast] + 0.00585607 prot_G00307 [chloroplast] + 0.00411388 prot_G00566 [chloroplast] + 0.00354605 prot_G00567 [chloroplast] + 0.0105903 prot_G00714 [chloroplast] + 0.00334461 prot_G00915 [chloroplast] + 0.00747528 prot_G01159 [chloroplast] + 0.00340117 prot_G01583 [chloroplast] + 0.0170967 prot_G01589 [chloroplast] + 0.0118793 prot_G01641 [chloroplast] + 0.0266649 prot_G01705 [chloroplast] + 0.0114665 prot_G01724 [chloroplast] + 0.00342562 prot_P56779 [chloroplast] + 0.00150243 prot_P56781 [chloroplast] + 0.0025454 prot_P56782 [chloroplast] + 0.00239724 prot_P56790 [chloroplast] + 0.00163125 prot_P60129 [chloroplast] + 0.00139477 prot_P61839 [chloroplast] + 0.00161446 prot_P62095 [chloroplast] + 0.00152104 prot_P62100 [chloroplast] + 0.00138054 prot_P62109 [chloroplast] + 0.00172321 prot_P62113 [chloroplast] -> O2, oxygen [chloroplast] + 4 H+, proton [thylakoidLumen] + 2 Plastoquinol-9 [chloroplast]
   Genes: ATTaz_0_CG10050 and ATTaz_0_CG10310 and ATTaz_0_CG10360 and ATTaz_0_CG10700 and ATTaz_0_CG11080 and ATTaz_0_1G15460 and ATTaz_0_1G42060 and ATTaz_0_1G59500 and ATTaz_0_1G70150 and ATTaz_0_2G13910 and ATTaz_0_2G29660 and ATTaz_0_3G30370 and ATTaz_0_3G46400 and ATTaz_0_4G14310 and AtCg00070 and AtCg00080 and AtCg00220 and AtCg00300 and AtCg00550 and AtCg00560 and AtCg00570 and AtCg00580 and AtCg00690 and AtCg00700

478. photosystem II, EC 1.10.3.9
   2 H2O, water [chloroplast] + 4 H+, proton [chloroplast] + 4 Photon [chloroplast] + 2 Plastoquinone-9 [chloroplast] + 0.00851752 prot_G00277 [chloroplast] + 0.00847227 prot_G00279 [chloroplast] + 0.0043989 prot_G00287 [chloroplast] + 0.00585607 prot_G00307 [chloroplast] + 0.00411388 prot_G00566 [chloroplast] + 0.00354605 prot_G00567 [chloroplast] + 0.0105903 prot_G00714 [chloroplast] + 0.00334461 prot_G00915 [chloroplast] + 0.00747528 prot_G01159 [chloroplast] + 0.0170967 prot_G01604 [chloroplast] + 0.00340117 prot_G01676 [chloroplast] + 0.0118793 prot_G01703 [chloroplast] + 0.0266649 prot_G01705 [chloroplast] + 0.0114665 prot_G01724 [chloroplast] + 0.00342562 prot_P56779 [chloroplast] + 0.00150243 prot_P56781 [chloroplast] + 0.0025454 prot_P56782 [chloroplast] + 0.00239724 prot_P56790 [chloroplast] + 0.00163125 prot_P60129 [chloroplast] + 0.00139477 prot_P61839 [chloroplast] + 0.00161446 prot_P62095 [chloroplast] + 0.00152104 prot_P62100 [chloroplast] + 0.00138054 prot_P62109 [chloroplast] + 0.00172321 prot_P62113 [chloroplast] -> O2, oxygen [chloroplast] + 4 H+, proton [thylakoidLumen] + 2 Plastoquinol-9 [chloroplast]
   Genes: ATTaz_0_CG10110 and ATTaz_0_CG10310 and ATTaz_0_CG10360 and ATTaz_0_CG10850 and ATTaz_0_CG10860 and ATTaz_0_1G15460 and ATTaz_0_1G42060 and ATTaz_0_1G59500 and ATTaz_0_1G70150 and ATTaz_0_2G13910 and ATTaz_0_2G29660 and ATTaz_0_3G30370 and ATTaz_0_3G46400 and ATTaz_0_4G14310 and AtCg00070 and AtCg00080 and AtCg00220 and AtCg00300 and AtCg00550 and AtCg00560 and AtCg00570 and AtCg00580 and AtCg00690 and AtCg00700

479. photosystem II, EC 1.10.3.9
   2 H2O, water [chloroplast] + 4 H+, proton [chloroplast] + 4 Photon [chloroplast] + 2 Plastoquinone-9 [chloroplast] + 0.00851752 prot_G00277 [chloroplast] + 0.00847227 prot_G00279 [chloroplast] + 0.0043989 prot_G00287 [chloroplast] + 0.00585607 prot_G00307 [chloroplast] + 0.00411388 prot_G00566 [chloroplast] + 0.00354605 prot_G00567 [chloroplast] + 0.0105903 prot_G00714 [chloroplast] + 0.00334461 prot_G00915 [chloroplast] + 0.00747528 prot_G01159 [chloroplast] + 0.00340117 prot_G01626 [chloroplast] + 0.0118793 prot_G01703 [chloroplast] + 0.0266649 prot_G01705 [chloroplast] + 0.0170967 prot_G01706 [chloroplast] + 0.0114665 prot_G01724 [chloroplast] + 0.00342562 prot_P56779 [chloroplast] + 0.00150243 prot_P56781 [chloroplast] + 0.0025454 prot_P56782 [chloroplast] + 0.00239724 prot_P56790 [chloroplast] + 0.00163125 prot_P60129 [chloroplast] + 0.00139477 prot_P61839 [chloroplast] + 0.00161446 prot_P62095 [chloroplast] + 0.00152104 prot_P62100 [chloroplast] + 0.00138054 prot_P62109 [chloroplast] + 0.00172321 prot_P62113 [chloroplast] -> O2, oxygen [chloroplast] + 4 H+, proton [thylakoidLumen] + 2 Plastoquinol-9 [chloroplast]
   Genes: ATTaz_0_CG10110 and ATTaz_0_CG10310 and ATTaz_0_CG10360 and ATTaz_0_CG10710 and ATTaz_0_CG10990 and ATTaz_0_1G15460 and ATTaz_0_1G42060 and ATTaz_0_1G59500 and ATTaz_0_1G70150 and ATTaz_0_2G13910 and ATTaz_0_2G29660 and ATTaz_0_3G30370 and ATTaz_0_3G46400 and ATTaz_0_4G14310 and AtCg00070 and AtCg00080 and AtCg00220 and AtCg00300 and AtCg00550 and AtCg00560 and AtCg00570 and AtCg00580 and AtCg00690 and AtCg00700

480. photosystem II, EC 1.10.3.9
   2 H2O, water [chloroplast] + 4 H+, proton [chloroplast] + 4 Photon [chloroplast] + 2 Plastoquinone-9 [chloroplast] + 0.00851752 prot_G00277 [chloroplast] + 0.00847227 prot_G00279 [chloroplast] + 0.0043989 prot_G00287 [chloroplast] + 0.00585607 prot_G00307 [chloroplast] + 0.00411388 prot_G00566 [chloroplast] + 0.00354605 prot_G00567 [chloroplast] + 0.0105903 prot_G00714 [chloroplast] + 0.00334461 prot_G00915 [chloroplast] + 0.00747528 prot_G01159 [chloroplast] + 0.0170967 prot_G01589 [chloroplast] + 0.00340117 prot_G01683 [chloroplast] + 0.0118793 prot_G01703 [chloroplast] + 0.0266649 prot_G01705 [chloroplast] + 0.0114665 prot_G01724 [chloroplast] + 0.00342562 prot_P56779 [chloroplast] + 0.00150243 prot_P56781 [chloroplast] + 0.0025454 prot_P56782 [chloroplast] + 0.00239724 prot_P56790 [chloroplast] + 0.00163125 prot_P60129 [chloroplast] + 0.00139477 prot_P61839 [chloroplast] + 0.00161446 prot_P62095 [chloroplast] + 0.00152104 prot_P62100 [chloroplast] + 0.00138054 prot_P62109 [chloroplast] + 0.00172321 prot_P62113 [chloroplast] -> O2, oxygen [chloroplast] + 4 H+, proton [thylakoidLumen] + 2 Plastoquinol-9 [chloroplast]
   Genes: ATTaz_0_CG10110 and ATTaz_0_CG10310 and ATTaz_0_CG10360 and ATTaz_0_CG10700 and ATTaz_0_CG11000 and ATTaz_0_1G15460 and ATTaz_0_1G42060 and ATTaz_0_1G59500 and ATTaz_0_1G70150 and ATTaz_0_2G13910 and ATTaz_0_2G29660 and ATTaz_0_3G30370 and ATTaz_0_3G46400 and ATTaz_0_4G14310 and AtCg00070 and AtCg00080 and AtCg00220 and AtCg00300 and AtCg00550 and AtCg00560 and AtCg00570 and AtCg00580 and AtCg00690 and AtCg00700

481. photosystem II, EC 1.10.3.9
   2 H2O, water [chloroplast] + 4 H+, proton [chloroplast] + 4 Photon [chloroplast] + 2 Plastoquinone-9 [chloroplast] + 0.00851752 prot_G00277 [chloroplast] + 0.00847227 prot_G00279 [chloroplast] + 0.0043989 prot_G00287 [chloroplast] + 0.00585607 prot_G00307 [chloroplast] + 0.00411388 prot_G00566 [chloroplast] + 0.00354605 prot_G00567 [chloroplast] + 0.0105903 prot_G00714 [chloroplast] + 0.00334461 prot_G00915 [chloroplast] + 0.00747528 prot_G01159 [chloroplast] + 0.00340117 prot_G01583 [chloroplast] + 0.0170967 prot_G01597 [chloroplast] + 0.011025 prot_G01648 [chloroplast] + 0.00884852 prot_G01678 [chloroplast] + 0.0266649 prot_G01705 [chloroplast] + 0.00342562 prot_P56779 [chloroplast] + 0.00150243 prot_P56781 [chloroplast] + 0.0025454 prot_P56782 [chloroplast] + 0.00239724 prot_P56790 [chloroplast] + 0.00163125 prot_P60129 [chloroplast] + 0.00139477 prot_P61839 [chloroplast] + 0.00161446 prot_P62095 [chloroplast] + 0.00152104 prot_P62100 [chloroplast] + 0.00138054 prot_P62109 [chloroplast] + 0.00172321 prot_P62113 [chloroplast] -> O2, oxygen [chloroplast] + 4 H+, proton [thylakoidLumen] + 2 Plastoquinol-9 [chloroplast]
   Genes: ATTaz_0_CG10190 and ATTaz_0_CG10250 and ATTaz_0_CG10360 and ATTaz_0_CG10560 and ATTaz_0_CG11080 and ATTaz_0_1G15460 and ATTaz_0_1G42060 and ATTaz_0_1G59500 and ATTaz_0_1G70150 and ATTaz_0_2G13910 and ATTaz_0_2G29660 and ATTaz_0_3G30370 and ATTaz_0_3G46400 and ATTaz_0_4G14310 and AtCg00070 and AtCg00080 and AtCg00220 and AtCg00300 and AtCg00550 and AtCg00560 and AtCg00570 and AtCg00580 and AtCg00690 and AtCg00700

482. photosystem II, EC 1.10.3.9
   2 H2O, water [chloroplast] + 4 H+, proton [chloroplast] + 4 Photon [chloroplast] + 2 Plastoquinone-9 [chloroplast] + 0.00851752 prot_G00277 [chloroplast] + 0.00847227 prot_G00279 [chloroplast] + 0.0043989 prot_G00287 [chloroplast] + 0.00585607 prot_G00307 [chloroplast] + 0.00411388 prot_G00566 [chloroplast] + 0.00354605 prot_G00567 [chloroplast] + 0.0105903 prot_G00714 [chloroplast] + 0.00334461 prot_G00915 [chloroplast] + 0.00747528 prot_G01159 [chloroplast] + 0.00340117 prot_G01583 [chloroplast] + 0.0170967 prot_G01589 [chloroplast] + 0.0118793 prot_G01641 [chloroplast] + 0.00884852 prot_G01678 [chloroplast] + 0.0266649 prot_G01705 [chloroplast] + 0.00342562 prot_P56779 [chloroplast] + 0.00150243 prot_P56781 [chloroplast] + 0.0025454 prot_P56782 [chloroplast] + 0.00239724 prot_P56790 [chloroplast] + 0.00163125 prot_P60129 [chloroplast] + 0.00139477 prot_P61839 [chloroplast] + 0.00161446 prot_P62095 [chloroplast] + 0.00152104 prot_P62100 [chloroplast] + 0.00138054 prot_P62109 [chloroplast] + 0.00172321 prot_P62113 [chloroplast] -> O2, oxygen [chloroplast] + 4 H+, proton [thylakoidLumen] + 2 Plastoquinol-9 [chloroplast]
   Genes: ATTaz_0_CG10050 and ATTaz_0_CG10250 and ATTaz_0_CG10360 and ATTaz_0_CG10700 and ATTaz_0_CG11080 and ATTaz_0_1G15460 and ATTaz_0_1G42060 and ATTaz_0_1G59500 and ATTaz_0_1G70150 and ATTaz_0_2G13910 and ATTaz_0_2G29660 and ATTaz_0_3G30370 and ATTaz_0_3G46400 and ATTaz_0_4G14310 and AtCg00070 and AtCg00080 and AtCg00220 and AtCg00300 and AtCg00550 and AtCg00560 and AtCg00570 and AtCg00580 and AtCg00690 and AtCg00700

483. photosystem II, EC 1.10.3.9
   2 H2O, water [chloroplast] + 4 H+, proton [chloroplast] + 4 Photon [chloroplast] + 2 Plastoquinone-9 [chloroplast] + 0.00851752 prot_G00277 [chloroplast] + 0.00847227 prot_G00279 [chloroplast] + 0.0043989 prot_G00287 [chloroplast] + 0.00585607 prot_G00307 [chloroplast] + 0.00411388 prot_G00566 [chloroplast] + 0.00354605 prot_G00567 [chloroplast] + 0.0105903 prot_G00714 [chloroplast] + 0.00334461 prot_G00915 [chloroplast] + 0.00747528 prot_G01159 [chloroplast] + 0.0170967 prot_G01604 [chloroplast] + 0.00340117 prot_G01676 [chloroplast] + 0.00884852 prot_G01678 [chloroplast] + 0.0118793 prot_G01703 [chloroplast] + 0.0266649 prot_G01705 [chloroplast] + 0.00342562 prot_P56779 [chloroplast] + 0.00150243 prot_P56781 [chloroplast] + 0.0025454 prot_P56782 [chloroplast] + 0.00239724 prot_P56790 [chloroplast] + 0.00163125 prot_P60129 [chloroplast] + 0.00139477 prot_P61839 [chloroplast] + 0.00161446 prot_P62095 [chloroplast] + 0.00152104 prot_P62100 [chloroplast] + 0.00138054 prot_P62109 [chloroplast] + 0.00172321 prot_P62113 [chloroplast] -> O2, oxygen [chloroplast] + 4 H+, proton [thylakoidLumen] + 2 Plastoquinol-9 [chloroplast]
   Genes: ATTaz_0_CG10110 and ATTaz_0_CG10250 and ATTaz_0_CG10360 and ATTaz_0_CG10850 and ATTaz_0_CG10860 and ATTaz_0_1G15460 and ATTaz_0_1G42060 and ATTaz_0_1G59500 and ATTaz_0_1G70150 and ATTaz_0_2G13910 and ATTaz_0_2G29660 and ATTaz_0_3G30370 and ATTaz_0_3G46400 and ATTaz_0_4G14310 and AtCg00070 and AtCg00080 and AtCg00220 and AtCg00300 and AtCg00550 and AtCg00560 and AtCg00570 and AtCg00580 and AtCg00690 and AtCg00700

484. photosystem II, EC 1.10.3.9
   2 H2O, water [chloroplast] + 4 H+, proton [chloroplast] + 4 Photon [chloroplast] + 2 Plastoquinone-9 [chloroplast] + 0.00851752 prot_G00277 [chloroplast] + 0.00847227 prot_G00279 [chloroplast] + 0.0043989 prot_G00287 [chloroplast] + 0.00585607 prot_G00307 [chloroplast] + 0.00411388 prot_G00566 [chloroplast] + 0.00354605 prot_G00567 [chloroplast] + 0.0105903 prot_G00714 [chloroplast] + 0.00334461 prot_G00915 [chloroplast] + 0.00747528 prot_G01159 [chloroplast] + 0.0170967 prot_G01604 [chloroplast] + 0.0118793 prot_G01641 [chloroplast] + 0.00340117 prot_G01676 [chloroplast] + 0.0266649 prot_G01705 [chloroplast] + 0.0114665 prot_G01724 [chloroplast] + 0.00342562 prot_P56779 [chloroplast] + 0.00150243 prot_P56781 [chloroplast] + 0.0025454 prot_P56782 [chloroplast] + 0.00239724 prot_P56790 [chloroplast] + 0.00163125 prot_P60129 [chloroplast] + 0.00139477 prot_P61839 [chloroplast] + 0.00161446 prot_P62095 [chloroplast] + 0.00152104 prot_P62100 [chloroplast] + 0.00138054 prot_P62109 [chloroplast] + 0.00172321 prot_P62113 [chloroplast] -> O2, oxygen [chloroplast] + 4 H+, proton [thylakoidLumen] + 2 Plastoquinol-9 [chloroplast]
   Genes: ATTaz_0_CG10050 and ATTaz_0_CG10310 and ATTaz_0_CG10360 and ATTaz_0_CG10850 and ATTaz_0_CG10860 and ATTaz_0_1G15460 and ATTaz_0_1G42060 and ATTaz_0_1G59500 and ATTaz_0_1G70150 and ATTaz_0_2G13910 and ATTaz_0_2G29660 and ATTaz_0_3G30370 and ATTaz_0_3G46400 and ATTaz_0_4G14310 and AtCg00070 and AtCg00080 and AtCg00220 and AtCg00300 and AtCg00550 and AtCg00560 and AtCg00570 and AtCg00580 and AtCg00690 and AtCg00700

485. photosystem II, EC 1.10.3.9
   2 H2O, water [chloroplast] + 4 H+, proton [chloroplast] + 4 Photon [chloroplast] + 2 Plastoquinone-9 [chloroplast] + 0.00851752 prot_G00277 [chloroplast] + 0.00847227 prot_G00279 [chloroplast] + 0.0043989 prot_G00287 [chloroplast] + 0.00585607 prot_G00307 [chloroplast] + 0.00411388 prot_G00566 [chloroplast] + 0.00354605 prot_G00567 [chloroplast] + 0.0105903 prot_G00714 [chloroplast] + 0.00334461 prot_G00915 [chloroplast] + 0.00747528 prot_G01159 [chloroplast] + 0.0170967 prot_G01604 [chloroplast] + 0.00340117 prot_G01626 [chloroplast] + 0.011025 prot_G01648 [chloroplast] + 0.0266649 prot_G01705 [chloroplast] + 0.0114665 prot_G01724 [chloroplast] + 0.00342562 prot_P56779 [chloroplast] + 0.00150243 prot_P56781 [chloroplast] + 0.0025454 prot_P56782 [chloroplast] + 0.00239724 prot_P56790 [chloroplast] + 0.00163125 prot_P60129 [chloroplast] + 0.00139477 prot_P61839 [chloroplast] + 0.00161446 prot_P62095 [chloroplast] + 0.00152104 prot_P62100 [chloroplast] + 0.00138054 prot_P62109 [chloroplast] + 0.00172321 prot_P62113 [chloroplast] -> O2, oxygen [chloroplast] + 4 H+, proton [thylakoidLumen] + 2 Plastoquinol-9 [chloroplast]
   Genes: ATTaz_0_CG10190 and ATTaz_0_CG10310 and ATTaz_0_CG10360 and ATTaz_0_CG10710 and ATTaz_0_CG10850 and ATTaz_0_1G15460 and ATTaz_0_1G42060 and ATTaz_0_1G59500 and ATTaz_0_1G70150 and ATTaz_0_2G13910 and ATTaz_0_2G29660 and ATTaz_0_3G30370 and ATTaz_0_3G46400 and ATTaz_0_4G14310 and AtCg00070 and AtCg00080 and AtCg00220 and AtCg00300 and AtCg00550 and AtCg00560 and AtCg00570 and AtCg00580 and AtCg00690 and AtCg00700

486. photosystem II, EC 1.10.3.9
   2 H2O, water [chloroplast] + 4 H+, proton [chloroplast] + 4 Photon [chloroplast] + 2 Plastoquinone-9 [chloroplast] + 0.00847227 prot_G00279 [chloroplast] + 0.0043989 prot_G00287 [chloroplast] + 0.00585607 prot_G00307 [chloroplast] + 0.00411388 prot_G00566 [chloroplast] + 0.00354605 prot_G00567 [chloroplast] + 0.00863284 prot_G00585 [chloroplast] + 0.00334461 prot_G00915 [chloroplast] + 0.00721216 prot_G01119 [chloroplast] + 0.0106272 prot_G01304 [chloroplast] + 0.0170967 prot_G01597 [chloroplast] + 0.0118793 prot_G01641 [chloroplast] + 0.00340117 prot_G01683 [chloroplast] + 0.0266649 prot_G01705 [chloroplast] + 0.0114665 prot_G01724 [chloroplast] + 0.00342562 prot_P56779 [chloroplast] + 0.00150243 prot_P56781 [chloroplast] + 0.0025454 prot_P56782 [chloroplast] + 0.00239724 prot_P56790 [chloroplast] + 0.00163125 prot_P60129 [chloroplast] + 0.00139477 prot_P61839 [chloroplast] + 0.00161446 prot_P62095 [chloroplast] + 0.00152104 prot_P62100 [chloroplast] + 0.00138054 prot_P62109 [chloroplast] + 0.00172321 prot_P62113 [chloroplast] -> O2, oxygen [chloroplast] + 4 H+, proton [thylakoidLumen] + 2 Plastoquinol-9 [chloroplast]
   Genes: ATTaz_0_CG10050 and ATTaz_0_CG10310 and ATTaz_0_CG10360 and ATTaz_0_CG10560 and ATTaz_0_CG11000 and ATTaz_0_1G42060 and ATTaz_0_1G59500 and ATTaz_0_1G70150 and ATTaz_0_2G13910 and ATTaz_0_2G29660 and ATTaz_0_2G29860 and ATTaz_0_3G30370 and ATTaz_0_4G28460 and ATTaz_0_5G64940 and AtCg00070 and AtCg00080 and AtCg00220 and AtCg00300 and AtCg00550 and AtCg00560 and AtCg00570 and AtCg00580 and AtCg00690 and AtCg00700

487. photosystem II, EC 1.10.3.9
   2 H2O, water [chloroplast] + 4 H+, proton [chloroplast] + 4 Photon [chloroplast] + 2 Plastoquinone-9 [chloroplast] + 0.00851752 prot_G00277 [chloroplast] + 0.00847227 prot_G00279 [chloroplast] + 0.0043989 prot_G00287 [chloroplast] + 0.00585607 prot_G00307 [chloroplast] + 0.00411388 prot_G00566 [chloroplast] + 0.00354605 prot_G00567 [chloroplast] + 0.0105903 prot_G00714 [chloroplast] + 0.00334461 prot_G00915 [chloroplast] + 0.00747528 prot_G01159 [chloroplast] + 0.0170967 prot_G01589 [chloroplast] + 0.011025 prot_G01648 [chloroplast] + 0.00340117 prot_G01676 [chloroplast] + 0.0266649 prot_G01705 [chloroplast] + 0.0114665 prot_G01724 [chloroplast] + 0.00342562 prot_P56779 [chloroplast] + 0.00150243 prot_P56781 [chloroplast] + 0.0025454 prot_P56782 [chloroplast] + 0.00239724 prot_P56790 [chloroplast] + 0.00163125 prot_P60129 [chloroplast] + 0.00139477 prot_P61839 [chloroplast] + 0.00161446 prot_P62095 [chloroplast] + 0.00152104 prot_P62100 [chloroplast] + 0.00138054 prot_P62109 [chloroplast] + 0.00172321 prot_P62113 [chloroplast] -> O2, oxygen [chloroplast] + 4 H+, proton [thylakoidLumen] + 2 Plastoquinol-9 [chloroplast]
   Genes: ATTaz_0_CG10190 and ATTaz_0_CG10310 and ATTaz_0_CG10360 and ATTaz_0_CG10700 and ATTaz_0_CG10860 and ATTaz_0_1G15460 and ATTaz_0_1G42060 and ATTaz_0_1G59500 and ATTaz_0_1G70150 and ATTaz_0_2G13910 and ATTaz_0_2G29660 and ATTaz_0_3G30370 and ATTaz_0_3G46400 and ATTaz_0_4G14310 and AtCg00070 and AtCg00080 and AtCg00220 and AtCg00300 and AtCg00550 and AtCg00560 and AtCg00570 and AtCg00580 and AtCg00690 and AtCg00700

488. photosystem II, EC 1.10.3.9
   2 H2O, water [chloroplast] + 4 H+, proton [chloroplast] + 4 Photon [chloroplast] + 2 Plastoquinone-9 [chloroplast] + 0.00851752 prot_G00277 [chloroplast] + 0.00847227 prot_G00279 [chloroplast] + 0.0043989 prot_G00287 [chloroplast] + 0.00585607 prot_G00307 [chloroplast] + 0.00411388 prot_G00566 [chloroplast] + 0.00354605 prot_G00567 [chloroplast] + 0.0105903 prot_G00714 [chloroplast] + 0.00334461 prot_G00915 [chloroplast] + 0.00747528 prot_G01159 [chloroplast] + 0.00340117 prot_G01624 [chloroplast] + 0.011025 prot_G01648 [chloroplast] + 0.0266649 prot_G01705 [chloroplast] + 0.0170967 prot_G01706 [chloroplast] + 0.0114665 prot_G01724 [chloroplast] + 0.00342562 prot_P56779 [chloroplast] + 0.00150243 prot_P56781 [chloroplast] + 0.0025454 prot_P56782 [chloroplast] + 0.00239724 prot_P56790 [chloroplast] + 0.00163125 prot_P60129 [chloroplast] + 0.00139477 prot_P61839 [chloroplast] + 0.00161446 prot_P62095 [chloroplast] + 0.00152104 prot_P62100 [chloroplast] + 0.00138054 prot_P62109 [chloroplast] + 0.00172321 prot_P62113 [chloroplast] -> O2, oxygen [chloroplast] + 4 H+, proton [thylakoidLumen] + 2 Plastoquinol-9 [chloroplast]
   Genes: ATTaz_0_CG10190 and ATTaz_0_CG10310 and ATTaz_0_CG10360 and ATTaz_0_CG10570 and ATTaz_0_CG10990 and ATTaz_0_1G15460 and ATTaz_0_1G42060 and ATTaz_0_1G59500 and ATTaz_0_1G70150 and ATTaz_0_2G13910 and ATTaz_0_2G29660 and ATTaz_0_3G30370 and ATTaz_0_3G46400 and ATTaz_0_4G14310 and AtCg00070 and AtCg00080 and AtCg00220 and AtCg00300 and AtCg00550 and AtCg00560 and AtCg00570 and AtCg00580 and AtCg00690 and AtCg00700